Rpom_02 (C-CoMP-STC/rpom-fba): L-carnitine degradation I
Organism: an organism or community that the file does not name
4 reactions.
The model file names no subsystems; reactions are grouped by the subsystem or pathway that their identifiers have in BiGG, VMH, KEGG or MetaCyc, so a group may be only a fragment of its pathway.

1. LCARNCOALIG-RXN, EC 6.2.1.48
   ATP + L-carnitine + CoA → AMP + L-carnitinyl-CoA + diphosphate  (cytosol)

2. Carnityl-CoA dehydratse (CARNDETRU-RXN), EC 4.2.1.149
   L-carnitinyl-CoA ⇌ crotonobetainyl-CoA + H2O  (cytosol)

3. CROBETREDUCT-RXN, EC 1.3.8.13
   crotonobetainyl-CoA + a reduced electron-transfer flavoprotein → an oxidized electron-transfer flavoprotein + gamma-butyrobetainyl-CoA + H+  (cytosol)

4. gamma-butyrobetainyl-CoA: carnitine CoA transferase (RXN0-3601), EC 2.8.3.21
   L-carnitine + gamma-butyrobetainyl-CoA → gamma-butyrobetaine + L-carnitinyl-CoA  (cytosol)